EMBL GEMs Fusobacterium periodonticum 2 1 31: Tyrosine, Tryptophan, and Phenylalanine Metabolism
Organism: Fusobacterium periodonticum 2 1 31
13 reactions and 13 genes.
The model file names no subsystems; reactions are grouped by the subsystem or pathway that their identifiers have in BiGG, VMH, KEGG or MetaCyc, so a group may be only a fragment of its pathway.

reaction | equation | compartment | EC | gene rule | PMID
3-deoxy-D-arabino-heptulosonate 7-phosphate synthetase | D-Erythrose 4-phosphate + H2O + Phosphoenolpyruvate -> 2-Dehydro-3-deoxy-D-arabino-heptonate 7-phosphate + Phosphate | cytosol | 2.5.1.54 | WP_008793798.1 | -
3-dehydroquinate synthase | 2-Dehydro-3-deoxy-D-arabino-heptonate 7-phosphate -> 3-Dehydroquinate + Phosphate | cytosol | 4.2.3.4 | WP_008793714.1 or WP_035467667.1 | -
3-dehydroquinate dehydratase, irreversible | 3-Dehydroquinate -> 3-Dehydroshikimate + H2O | cytosol | 4.2.1.10 | WP_008794734.1 | -
Shikimate dehydrogenase | 3-Dehydroshikimate + H+ + Nicotinamide adenine dinucleotide phosphate - reduced <-> Nicotinamide adenine dinucleotide phosphate + Shikimate | cytosol | 1.1.1.282 | WP_008794733.1 | -
Shikimate kinase | ATP + Shikimate -> ADP + H+ + Shikimate 5-phosphate | cytosol | 2.7.1.71 | WP_035467667.1 | -
3-phosphoshikimate 1-carboxyvinyltransferase | Phosphoenolpyruvate + Shikimate 5-phosphate <-> 5-O-(1-Carboxyvinyl)-3-phosphoshikimate + Phosphate | cytosol | 2.5.1.19 | WP_008793398.1 | -
Chorismate synthase | 5-O-(1-Carboxyvinyl)-3-phosphoshikimate -> Chorismate + Phosphate | cytosol | 4.2.3.5 | WP_008793399.1 | -
Chorismate mutase | Chorismate -> Prephenate | cytosol | 5.4.99.5 | WP_005968679.1 or WP_008793798.1 or WP_008794732.1 | -
Prephenate dehydratase | H+ + Prephenate -> CO2 + H2O + Phenylpyruvate | cytosol | 4.2.1.91 | WP_008794732.1 | -
Indolepyruvate ferredoxin oxidoreductase (phenylpyvurate) | Coenzyme A + Phenylpyruvate + Ferredoxin (oxidized form 4:2) <-> CO2 + H+ + Phenylacetyl-CoA + Ferredoxin (reduced form 4:2) | cytosol | - | - | -
Phenylalanine transaminase | 2-Oxoglutarate + L-Phenylalanine <-> L-Glutamate + Phenylpyruvate | cytosol | 2.6.1.9 | WP_005969232.1 or WP_008794370.1 | -
Tryptophanase (L-tryptophan) | H2O + L-Tryptophan <-> Indole + Ammonium + Pyruvate | cytosol | 4.1.99.1 | WP_005968775.1 | -
Tryptophan synthase (indole) | Indole + L-Serine -> H2O + L-Tryptophan | cytosol | 4.2.1.20 | WP_008793461.1 | -